# Pyrimidine metabolism - Sphingopyxis sp. PAMC25046
KEGG pathway sphx00240
Organism: Sphingopyxis sp. PAMC25046 (Prokaryotes > Bacteria > Alphaproteobacteria > Sphingopyxis)
Derived from the reference map by orthology, which does not show that the pathway is active here.
Only part of this genome's gene assignments is listed here.
Class: Metabolism > Nucleotide metabolism

## Pyrimidine deoxyribonucleotide biosynthesis, UDP => dTTP (module M00938, complete in this genome)
Step 1: UDP => dUDP. dUDP + Thioredoxin disulfide + H2O <=> Thioredoxin + UDP (R02018, EC 1.17.4.1). Catalysed by ribonucleoside-diphosphate reductase alpha chain: E5675_03960; ribonucleoside-diphosphate reductase beta chain: E5675_03950.
Step 2: dUDP <=> dUTP. ATP + dUDP <=> ADP + dUTP (R02331, EC 2.7.4.6). Catalysed by nucleoside-diphosphate kinase: E5675_07010.
Step 3: dUTP => dUMP. dUTP + H2O <=> dUMP + Diphosphate (R02100, EC 3.6.1.23). Catalysed by dUTP diphosphatase: E5675_02360.
Step 4: dUMP => dTMP. dUMP + 5,10-Methylenetetrahydrofolate <=> Dihydrofolate + dTMP (R02101, EC 2.1.1.45). Catalysed by thymidylate synthase: thyA (E5675_12120).
Step 5: dTMP => dTDP. ATP + dTMP <=> ADP + dTDP (R02094, EC 2.7.4.9). Catalysed by dTMP kinase: tmk (E5675_10695).
Step 6: dTDP <=> dTTP. ATP + dTDP <=> ADP + dTTP (R02093, EC 2.7.4.6). Catalysed by nucleoside-diphosphate kinase: E5675_07010.

## Pyrimidine ribonucleotide biosynthesis, UMP => UDP/UTP,CDP/CTP (module M00052, complete in this genome)
Step 1: UMP <=> UDP. ATP + UMP <=> ADP + UDP (R00158, EC 2.7.4.22). Catalysed by uridylate kinase: E5675_06220.
Step 2: UDP <=> UTP. ATP + UDP <=> ADP + UTP (R00156, EC 2.7.4.6). Catalysed by nucleoside-diphosphate kinase: E5675_07010.
Step 3: UTP => CTP. ATP + UTP + Ammonia <=> ADP + Orthophosphate + CTP (R00571, EC 6.3.4.2). Catalysed by CTP synthase: E5675_11270. Alternatively: ATP + UTP + L-Glutamine + H2O <=> ADP + Orthophosphate + CTP + L-Glutamate (R00573, EC 6.3.4.2). Catalysed by CTP synthase: E5675_11270.
Step 4: CTP <=> CDP. ATP + CDP <=> ADP + CTP (R00570, EC 2.7.4.6). Catalysed by nucleoside-diphosphate kinase: E5675_07010.

## Deoxyribonucleotide biosynthesis, ADP/GDP/CDP/UDP => dATP/dGTP/dCTP/dUTP (module M00053, complete in this genome)
Step 1: ADP => dADP. dADP + Thioredoxin disulfide + H2O <=> Thioredoxin + ADP (R02017, EC 1.17.4.1). Catalysed by ribonucleoside-diphosphate reductase alpha chain: E5675_03960; ribonucleoside-diphosphate reductase beta chain: E5675_03950.
Step 2: dADP => dATP. ATP + dADP <=> ADP + dATP (R01137, EC 2.7.4.6). Catalysed by nucleoside-diphosphate kinase: E5675_07010.
Step 3: New starting compound: GDP => dGDP. dGDP + Thioredoxin disulfide + H2O <=> GDP + Thioredoxin (R02019, EC 1.17.4.1). Catalysed by ribonucleoside-diphosphate reductase alpha chain: E5675_03960; ribonucleoside-diphosphate reductase beta chain: E5675_03950.
Step 4: dGDP => dGTP. ATP + dGDP <=> ADP + dGTP (R01857, EC 2.7.4.6). Catalysed by nucleoside-diphosphate kinase: E5675_07010.
Step 5: New starting compound: CDP => dCDP. dCDP + Thioredoxin disulfide + H2O <=> Thioredoxin + CDP (R02024, EC 1.17.4.1). Catalysed by ribonucleoside-diphosphate reductase alpha chain: E5675_03960; ribonucleoside-diphosphate reductase beta chain: E5675_03950.
Step 6: dCDP <=> dCTP. ATP + dCDP <=> ADP + dCTP (R02326, EC 2.7.4.6). Catalysed by nucleoside-diphosphate kinase: E5675_07010.
Step 7: New starting compound: UDP => dUDP. Reaction R02018 (E5675_03960, E5675_03950), as in step 1 of module M00938.
Step 8: dUDP <=> dUTP. Reaction R02331 (E5675_07010), as in step 2 of module M00938.

## De novo pyrimidine biosynthesis, glutamine (+ PRPP) => UMP (module M00051, partly present)
Step 1: L-Glutamine => Carbamoyl phosphate. 2 ATP + L-Glutamine + HCO3- + H2O <=> 2 ADP + Orthophosphate + L-Glutamate + Carbamoyl phosphate (R00575, EC 6.3.5.5). Catalysed by carbamoyl-phosphate synthase large subunit: carB (E5675_04900); carbamoyl-phosphate synthase small subunit: carA (E5675_04890).
Step 2: Carbamoyl phosphate => N-Carbamoyl-L-aspartate. Carbamoyl phosphate + L-Aspartate <=> Orthophosphate + N-Carbamoyl-L-aspartate (R01397, EC 2.1.3.2). Catalysed by aspartate carbamoyltransferase catalytic subunit: E5675_08190.
Step 3: N-Carbamoyl-L-aspartate <=> (S)-Dihydroorotate. (S)-Dihydroorotate + H2O <=> N-Carbamoyl-L-aspartate (R01993, EC 3.5.2.3). Catalysed by dihydroorotase: pyrC (E5675_07715), E5675_08185.
Step 4: (S)-Dihydroorotate <=> Orotate. (S)-Dihydroorotate + Quinone <=> Orotate + Hydroquinone (R01868, EC 1.3.5.2). Catalysed by dihydroorotate dehydrogenase: E5675_13905.
Step 5: Orotate + 5-Phospho-alpha-D-ribose 1-diphosphate <=> Orotidine 5'-phosphate. Orotidine 5'-phosphate + Diphosphate <=> Orotate + 5-Phospho-alpha-D-ribose 1-diphosphate (R01870, EC 2.4.2.10). Catalysed by orotate phosphoribosyltransferase: E5675_08025.
Step 6: Orotidine 5'-phosphate => UMP. Orotidine 5'-phosphate <=> UMP + CO2 (R00965, EC 4.1.1.23). Catalysed by orotidine-5'-phosphate decarboxylase: pyrF (E5675_11675).

## Further reactions
- UMP => Uridine. UMP + H2O <=> Uridine + Orthophosphate (R00963, EC 3.1.3.5). Catalysed by 5'/3'-nucleotidase: surE (E5675_13640).
- dUMP => dUDP. ATP + dUMP <=> ADP + dUDP (R02098, EC 2.7.4.9). Catalysed by dTMP kinase: tmk.
- dUMP => Deoxyuridine. dUMP + H2O <=> Deoxyuridine + Orthophosphate (R02102, EC 3.1.3.5). Catalysed by 5'/3'-nucleotidase: surE.
- Deoxyuridine => dUMP. ATP + Deoxyuridine <=> ADP + dUMP (R02099, EC 2.7.1.21). Catalysed by thymidine kinase: E5675_03275.
- dTMP => Thymidine. dTMP + H2O <=> Thymidine + Orthophosphate (R01569, EC 3.1.3.5). Catalysed by 5'/3'-nucleotidase: surE.
- Thymidine => dTMP. ATP + Thymidine <=> ADP + dTMP (R01567, EC 2.7.1.21). Catalysed by thymidine kinase: E5675_03275.
- dTTP => dTMP. dTTP + H2O <=> dTMP + Diphosphate (R11323, EC 3.6.1.9). Catalysed by nucleoside triphosphate diphosphatase: mazG (E5675_10650).
- UTP => UMP. UTP + H2O <=> UMP + Diphosphate (R00662, EC 3.6.1.9). Catalysed by nucleoside triphosphate diphosphatase: mazG.
- CTP => CMP. CTP + H2O <=> CMP + Diphosphate (R00515, EC 3.6.1.9). Catalysed by nucleoside triphosphate diphosphatase: mazG.
- CMP => Cytidine. CMP + H2O <=> Cytidine + Orthophosphate (R00511, EC 3.1.3.5). Catalysed by 5'/3'-nucleotidase: surE.
- CMP <=> CDP. ATP + CMP <=> ADP + CDP (R00512, EC 2.7.4.25). Catalysed by CMP/dCMP kinase: E5675_08550.
- dCMP => Deoxycytidine. dCMP + H2O <=> Deoxycytidine + Orthophosphate (R01664, EC 3.1.3.5). Catalysed by 5'/3'-nucleotidase: surE.
- dCMP <=> dCDP. ATP + dCMP <=> ADP + dCDP (R01665, EC 2.7.4.25). Catalysed by CMP/dCMP kinase: E5675_08550.
- 2'-Deoxy-5-hydroxymethylcytidine-5'-diphosphate => 2'-Deoxy-5-hydroxymethylcytidine-5'-triphosphate. 2'-Deoxy-5-hydroxymethylcytidine-5'-diphosphate + ATP <=> 2'-Deoxy-5-hydroxymethylcytidine-5'-triphosphate + ADP (R00139, EC 2.7.4.6). Catalysed by nucleoside-diphosphate kinase: E5675_07010.
- Deoxycytidine => Deoxyuridine. Deoxycytidine + H2O <=> Deoxyuridine + Ammonia (R02485, EC 3.5.4.5). Catalysed by cytidine deaminase: E5675_09175.
- dCTP => dUTP. dCTP + H2O <=> dUTP + Ammonia (R02325, EC 3.5.4.13). Catalysed by dCTP deaminase: E5675_09170.
- Cytidine => Uridine. Cytidine + H2O <=> Uridine + Ammonia (R01878, EC 3.5.4.5). Catalysed by cytidine deaminase: E5675_09175.
- 3'-UMP => Uridine. 3'-UMP + H2O <=> Uridine + Orthophosphate (R01877, EC 3.1.3.6). Catalysed by 5'/3'-nucleotidase: surE.
- 3'-CMP => Cytidine. 3'-CMP + H2O <=> Cytidine + Orthophosphate (R02370, EC 3.1.3.6). Catalysed by 5'/3'-nucleotidase: surE.

## Modules complete in this genome
- Pyrimidine ribonucleotide biosynthesis, UMP => UDP/UTP,CDP/CTP (M00052)
- Deoxyribonucleotide biosynthesis, ADP/GDP/CDP/UDP => dATP/dGTP/dCTP/dUTP (M00053)
- Pyrimidine deoxyribonucleotide biosynthesis, UDP => dTTP (M00938)
